BiGGr 562_15210: Methylglyoxal Metabolism
Organism: Escherichia coli (genome 562.15210)
9 reactions and 10 genes.

- glycerone phosphate(2-) → methylglyoxal + phosphate in the cytosol. methylglyoxal synthase (EC 4.2.3.3), encoded by BDFIMMFB_02991.
- glutathionate(1-) + methylglyoxal → (R)-S-lactoylglutathionate(1-) in the cytosol. lactoylglutathione lyase (EC 4.4.1.5), encoded by BDFIMMFB_02249.
- H2O + (R)-S-lactoylglutathionate(1-) → glutathionate(1-) + hydron + (R)-lactate in the cytosol. hydroxyacylglutathione hydrolase (EC 3.1.2.6), encoded by BDFIMMFB_03740.
- hydron + methylglyoxal + NADPH(4-) → hydroxyacetone + NADP(3-) in the cytosol. aldose reductase (methylglyoxal) (EC 1.1.1, 1.1.1.-), encoded by BDFIMMFB_00738 or BDFIMMFB_03745 or BDFIMMFB_02121 or BDFIMMFB_00747.
- hydron + methylglyoxal + NADPH(4-) → (S)-lactaldehyde + NADP(3-) in the cytosol. L-Lactaldehyde:NADP+ 1-oxidoreductase (EC 1.1.1.283, 1.2.1.49), no gene assigned.
- hydron + methylglyoxal + NADH(2-) → (R)-lactaldehyde + NAD(1-) in the cytosol. D-Lactaldehyde:NAD+ 1-oxidoreductase (EC 1.1.1.78, 1.1.1.79), encoded by BDFIMMFB_04458.
- hydron + methylglyoxal + NADH(2-) → hydroxyacetone + NAD(1-) in the cytosol. aldose reductase (methylglyoxal) (nadh), encoded by BDFIMMFB_02131.
- H2O + methylglyoxal → hydron + (R)-lactate in the cytosol. glyoxalase III (EC 4.2.1.130), encoded by BDFIMMFB_01887.
- ammonioacetone + H2O + dioxygen → hydrogen peroxide + methylglyoxal + ammonium in the cytosol. Aminoacetone:oxygen oxidoreductase(deaminating)(flavin-containing) (EC 1.4.3.21, 1.4.3.4, 1.4.3.6), no gene assigned.

Genes: BDFIMMFB_02991, BDFIMMFB_02249, BDFIMMFB_01887, BDFIMMFB_03740, BDFIMMFB_00738, BDFIMMFB_03745, BDFIMMFB_02121, BDFIMMFB_00747, BDFIMMFB_04458, BDFIMMFB_02131